KBase model GCF_000723425.2: D-Glutamine and D-glutamate metabolism
Organism: Mycobacterium marinum E11
3 reactions and 3 genes.
The model file names no subsystems; reactions are grouped by the subsystem or pathway that their identifiers have in BiGG, VMH, KEGG or MetaCyc, so a group may be only a fragment of its pathway.

- ATP + L-Alanine + UDP-MurNAc → ADP + Phosphate + H+ + UDP-N-acetylmuramoyl-L-alanine in the cytosol. UDP-N-acetylmuramate:L-alanine ligase (ADP-forming) (EC 6.3.2.8), encoded by murC [MMARE11_RS15235].
- ATP + D-Glutamate + UDP-N-acetylmuramoyl-L-alanine → ADP + Phosphate + H+ + UDP-N-acetylmuramoyl-L-alanyl-D-glutamate in the cytosol. UDP-N-acetylmuramoyl-L-alanine:D-glutamate ligase(ADP-forming) (EC 6.3.2.9), encoded by murD [MMARE11_RS15250].
- L-Glutamate ⇌ D-Glutamate in the cytosol. glutamate racemase (EC 5.1.1.3), encoded by murI [MMARE11_RS19155].

Genes: murC, murD, murI